Path2Models BMID000000140205: Xylene degradation
Organism: Shewanella sediminis (strain HAW-EB3)
3 reactions and 4 genes.
The model assigns no subsystems; reactions are grouped by the KEGG pathway of their KEGG reaction, so a group may be only a fragment of its pathway. Arrows are two-way because the pipeline did not curate directions.

1. acetaldehyde:NAD+ oxidoreductase (CoA-acetylating) (MNXR353_i), EC 1.2.1.10
   H(+) + NADH(2-) + acetyl-CoA(4-) ⇌ CoA + acetaldehyde + NAD(+)  (intracellular)
   Genes: Ssed_2349 or MetaCyc_GH7Q_272_MONOMER or MetaCyc_GH7Q_1070_MONOMER or MetaCyc_GH7Q_1807_MONOMER
   KEGG R00228

2. R05297 (MNXR55808_i), EC 4.2.1.132, 4.2.1.80
   2-Hydroxy-cis-hex-2,4-dienoate + H2O ⇌ 4-hydroxy-2-oxohexanoate  (intracellular)
   KEGG R05297, R05864

3. R05298 (MNXR2998_i), EC 4.1.3.-, 4.1.3.39
   pyruvate + propanal ⇌ 4-hydroxy-2-oxohexanoate  (intracellular)
   KEGG R05298

Genes: Ssed_2349, MetaCyc_GH7Q_272_MONOMER, MetaCyc_GH7Q_1070_MONOMER, MetaCyc_GH7Q_1807_MONOMER